Path2Models BMID000000141263: Phenylpropanoid biosynthesis
Organism: Yersinia pestis (strain D182038)
4 reactions and 3 genes.
The model assigns no subsystems; reactions are grouped by the KEGG pathway of their KEGG reaction, so a group may be only a fragment of its pathway. Arrows are two-way because the pipeline did not curate directions.

1. Donor:hydrogen-peroxide oxidoreductase (MNXR15520_i), EC 1.11.1.21, 1.11.1.7
   4-hydroxycinnamyl alcohol <-> p-hydroxyphenyl lignin  (intracellular)
   Genes: YPD8_2907

2. Donor:hydrogen-peroxide oxidoreductase (MNXR15083_i), EC 1.11.1.21, 1.11.1.7
   coniferol <-> guaiacyl lignin  (intracellular)
   Genes: YPD8_2907

3. Donor:hydrogen-peroxide oxidoreductase (MNXR35951_i), EC 1.11.1.21, 1.11.1.7
   sinapyl alcohol <-> syringal lignin  (intracellular)
   Genes: YPD8_2907

4. beta-D-Glucosyl-2-coumarinate glucohydrolase (MNXR942_i), EC 3.2.1.21
   H2O + cis-beta-D-glucosyl-2-hydroxycinnamate <-> cis-2-coumarate + D-glucopyranose  (intracellular)
   Genes: YPD8_0540 or YPD8_2490